iAN840m (opencobra/cobratoolbox): Folate Metabolism
Organism: an organism or community that the file does not name
16 reactions and 12 genes.

reaction | equation | compartment | EC | gene rule | PMID
Dihydrofolate:NAD+_oxidoreductase | 7 8 Dihydrofolate + NAD+ ⇌ Folic acid + H_H + Nicotinamide adenine dinucleotide reduced | cytosol | 1.5.1.3 | folA | -
5,6,7,8 Tetrahydrofolate:NAD+ oxidoreductase | Folic acid + 4 Nicotinamide adenine dinucleotide reduced → 4 NAD+ + 5 6 7 8 Tetrahydrofolate | cytosol | 1.5.1.3 | folA | -
10 Formyltetrahydrofolate:L methionyl tRNA N formyltransferase | 10 Formyltetrahydrofolate + L Methionyl tRNA Met C20H30N6O11PSR C5H8O6PR n ⇌ N Formylmethionyl tRNA C16H26NO12PSR2 C5H8O6PR n + 5 6 7 8 Tetrahydrofolate | cytosol | 2.1.2.9 | fmt | -
Tetrahydrofolate:L glutamate gamma ligase (ADP forming) | ATP_C10H12N5O13P3 + L Glutamate + 5 6 7 8 Tetrahydrofolate ⇌ ADP_C10H12N5O10P2 + H_H + Phosphate_HO4P + THF L glutamate | cytosol | 6.3.2.17 | folC | -
Dihydrofolate:NADP+_oxidoreductase | 7 8 Dihydrofolate + NADP+ ⇌ Folic acid + H_H + Nicotinamide adenine dinucleotide phosphate reduced | cytosol | 1.5.1.3 | folA | -
5,6,7,8 Tetrahydrofolate:NADP+ oxidoreductase | Folic acid + 4 Nicotinamide adenine dinucleotide phosphate reduced → 4 NADP+ + 5 6 7 8 Tetrahydrofolate | cytosol | 1.5.1.3 | folA | -
Glycine Cleavage System | Glycine_C2H5NO2 + NAD+ + 5 6 7 8 Tetrahydrofolate → CO2_CO2 + 5 10 Methylenetetrahydrofolate + Nicotinamide adenine dinucleotide reduced + Ammonium_H4N | cytosol | 2.1.2.10 | gcvT | -
methylenetetrahydrofolate dehydrogenase (NADP) | 5 10 Methylenetetrahydrofolate + NADP+ ⇌ H_H + 5 10 Methenyltetrahydrofolate + Nicotinamide adenine dinucleotide phosphate reduced | cytosol | 1.5.1.5 | folD | -
5,10 methylenetetrahydrofolate reductase (NADH) | H_H + 5 10 Methylenetetrahydrofolate + Nicotinamide adenine dinucleotide reduced → 5 Methyltetrahydrofolate + NAD+ | cytosol | 1.5.1.20 | (metF) or (metF2) | -
S Aminomethyldihydrolipoylprotein:(6S) tetrahydrofolate aminomethyltransferase (ammonia forming) | H2O_H2O + 5 10 Methenyltetrahydrofolate → 5 Formyltetrahydrofolate | cytosol | 2.1.2.10 | gcvT | -
methenyltetrahydrofolate_cyclohydrolase | H2O_H2O + 5 10 Methenyltetrahydrofolate ⇌ 10 Formyltetrahydrofolate | cytosol | 3.5.4.9 | folD | -
formyltetrahydrofolate_deformylase | 10 Formyltetrahydrofolate + H2O_H2O → Formate_CH1O2 + H_H + 5 6 7 8 Tetrahydrofolate | cytosol | 3.5.1.10 | purU | -
phosphoribosylglycinamide_formyltransferase | N1 5 Phospho D ribosyl glycinamide + H2O_H2O + 5 10 Methenyltetrahydrofolate → N2 Formyl N1 5 phospho D ribosyl glycinamide + H_H + 5 6 7 8 Tetrahydrofolate | cytosol | 2.1.2.2 | purN | -
2 amino 4 hydroxydihydropteridine 6 methenyltransferase | 4 Aminobenzoate + 6 hydroxymethyl dihydropterin → Dihydropteroate_C14H13N6O3 + H2O_H2O + H_H | cytosol | 2.5.1.15 | folP | -
alkaline_phosphatase | 2 Amino 4 hydroxy 6 erythro 1 2 3 trihydroxypropyl dihydropteridine triphosphate + 3 H2O_H2O → Dihydroneopterin_C9H13N5O4 + 2 H_H + 3 Phosphate_HO4P | cytosol | 3.1.3.1 | phoA | -
dihydropteridine triphosphate lyase | 2 Amino 4 hydroxy 6 erythro 1 2 3 trihydroxypropyl dihydropteridine triphosphate → 6 Pyruvoyltetrahydropterin + Inorganic triphosphate | cytosol | 4.2.3.12 | YP0313 | -

Genes: fmt, folA, folC, folP, purU, gcvT, folD, metF, metF2, phoA, purN, YP0313